One subsystem of Lactobacillus fermentum strain 90 TC-4 (Tjmoutinho/Lactobacillus), a genome-scale metabolic model of Limosilactobacillus fermentum: 8 reactions and 10 genes.
The model file names no subsystems; reactions are grouped by the subsystem or pathway that their identifiers have in BiGG, VMH, KEGG or MetaCyc, so a group may be only a fragment of its pathway.

- H2O + Nicotinamide → NH3 + Niacin in the cytosol. Nicotinamide amidohydrolase (EC 3.5.1.19, 3.5.1.4), encoded by 1613__SBML_DOT*SBML_DOT__peg_._1416 or 1613__SBML_DOT*SBML_DOT__peg_._996.
- PPi + Nicotinate ribonucleotide ⇌ PRPP + Niacin in the cytosol. Nicotinate D-ribonucleotide:diphosphate phosphoribosyltransferase (EC 2.4.2.11), encoded by 1613__SBML_DOT*SBML_DOT__peg_._1417 or 1613__SBML_DOT*SBML_DOT__peg_._498 or 1613__SBML_DOT*SBML_DOT__peg_._997.
- H+ + PRPP + Quinolinate → CO2 + PPi + Nicotinate ribonucleotide in the cytosol. Nicotinate-nucleotide:pyrophosphate phosphoribosyltransferase (carboxylating) (EC 2.4.2.19), encoded by 1613__SBML_DOT*SBML_DOT__peg_._641.
- ATP + Nicotinate ribonucleotide ⇌ PPi + Deamido-NAD in the cytosol. ATP:nicotinamide-nucleotide adenylyltransferase (EC 2.7.7.1, 2.7.7.18), encoded by 1613__SBML_DOT*SBML_DOT__peg_._1129 or 1613__SBML_DOT*SBML_DOT__peg_._1129.
- ATP + NH3 + Deamido-NAD → NAD + PPi + AMP + 2 H+ in the cytosol. deamido-NAD+:ammonia ligase (AMP-forming) (EC 6.3.1.5, 6.3.5.1), encoded by 1613__SBML_DOT*SBML_DOT__peg_._499.
- ATP + N-Ribosylnicotinamide ⇌ ADP + H+ + Nicotinamide ribonucleotide in the cytosol. ATP:N-ribosylnicotinamide 5'-phosphotransferase (EC 2.7.1.22), encoded by 1613__SBML_DOT*SBML_DOT__peg_._1003.
- ATP + Nicotinamide ribonucleotide ⇌ NAD + PPi in the cytosol. ATP:nicotinamide-nucleotide adenylyltransferase (EC 2.7.7.1, 2.7.7.18), encoded by 1613__SBML_DOT*SBML_DOT__peg_._1129.
- ATP + NAD ⇌ NADP + ADP + H+ in the cytosol. ATP:NAD+ 2'-phosphotransferase (EC 2.7.1.23), encoded by 1613__SBML_DOT*SBML_DOT__peg_._870.

Subsystem: Nicotinate and nicotinamide metabolism